KBase model GCF_000023905.1: Arginine and proline metabolism
Organism: Leptotrichia buccalis C-1013-b
14 reactions and 10 genes.
The model file names no subsystems; reactions are grouped by the subsystem or pathway that their identifiers have in BiGG, VMH, KEGG or MetaCyc, so a group may be only a fragment of its pathway.

- 2-Oxoglutarate + N-Acetylornithine <=> L-Glutamate + 2-Acetamido-5-oxopentanoate in the cytosol. N2-Acetyl-L-ornithine:2-oxoglutarate aminotransferase (EC 2.6.1.11), encoded by LEBU_RS03220.
- ATP + L-Glutamate <=> ADP + L-Glutamyl 5-phosphate in the cytosol. ATP:L-glutamate 5-phosphotransferase (EC 2.7.2.11), encoded by LEBU_RS10160.
- NADPH + H+ + L-Glutamyl 5-phosphate => NADP + Phosphate + L-Glutamate5-semialdehyde in the cytosol. L-glutamate-5-semialdehyde:NADP+ 5-oxidoreductase (phosphorylating) (EC 1.2.1.41), encoded by LEBU_RS10155.
- L-Glutamate5-semialdehyde => H2O + H+ + 1-Pyrroline-5-carboxylate in the cytosol. L-glutamate 5-semialdehyde dehydratase (spontaneous), no gene assigned.
- NADP + L-Proline <=> NADPH + 2 H+ + 1-Pyrroline-5-carboxylate in the cytosol. L-Proline:NADP+ 5-oxidoreductase (EC 1.5.1.2), encoded by LEBU_RS07740.
- NAD + L-Proline <=> NADH + 2 H+ + 1-Pyrroline-5-carboxylate in the cytosol. L-Proline:NAD+ 5-oxidoreductase (EC 1.5.1.2), encoded by LEBU_RS07740.
- Acetyl-CoA + L-Glutamate => CoA + H+ + N-Acetyl-L-glutamate in the cytosol. Acetyl-CoA:L-glutamate N-acetyltransferase (EC 2.3.1.1), encoded by LEBU_RS03210.
- L-Glutamate + N-Acetylornithine <=> Ornithine + N-Acetyl-L-glutamate in the cytosol. N2-Acetyl-L-ornithine:L-glutamate N-acetyltransferase (EC 2.3.1.35), encoded by LEBU_RS03210.
- Ornithine + Carbamoylphosphate => Phosphate + H+ + Citrulline in the cytosol. Carbamoyl-phosphate:L-ornithine carbamoyltransferase (EC 2.1.3.3), encoded by LEBU_RS03230.
- Ornithine + H+ => CO2 + Putrescine in the cytosol. L-ornithine carboxy-lyase (putrescine-forming) (EC 4.1.1.17), no gene assigned.
- ATP + N-Acetyl-L-glutamate <=> ADP + n-acetylglutamyl-phosphate in the cytosol. ATP:N-acetyl-L-glutamate 5-phosphotransferase (EC 2.7.2.8), encoded by LEBU_RS03215.
- NADPH + H+ + n-acetylglutamyl-phosphate => NADP + Phosphate + 2-Acetamido-5-oxopentanoate in the cytosol. N-acetyl-L-glutamate-5-semialdehyde:NADP+ 5-oxidoreductase (phosphrylating) (EC 1.2.1.38), encoded by LEBU_RS03205.
- L-Arginine + H+ => CO2 + Agmatine in the cytosol. L-arginine carboxy-lyase (agmatine-forming) (EC 4.1.1.19), encoded by LEBU_RS09025.
- H2O + Agmatine => Urea + Putrescine in the cytosol. Agmatine amidinohydrolase (EC 3.5.3.11), encoded by LEBU_RS09010.